YL45 (AGStecher/OMM12-Resource): glycine biosynthesis II
Organism: Turicimonas muris
7 reactions and 3 genes.

1. pyruvate:NAD+ 2-oxidoreductase (CoA-acetylating) (rxn00154_c0), EC 1.8.1.4, 1.6.4.3
   Pyruvate + NAD + CoA => CO2 + NADH + Acetyl-CoA  (cytosol)
   Genes: QQQ96653_1 or QQQ96654_1
   KEGG R00209; MetaNetX MNXR102425

2. glycine synthase (rxn00908_c0), EC 1.8.1.4, 1.6.4.3
   NAD + Glycine + Tetrahydrofolate => CO2 + NH3 + NADH + 5-10-Methylenetetrahydrofolate  (cytosol)
   Genes: QQQ96654_1
   KEGG R01221; MetaNetX MNXR100330

3. Dihydrolipoamide:NAD+ oxidoreductase (rxn01241_c0), EC 1.8.1.4, 1.6.4.3
   NAD + Dihydrolipoamide <=> H+ + NADH + Lipoamide  (cytosol)
   Genes: QQQ96654_1
   KEGG R01698; MetaNetX MNXR100066

4. 2-oxoadipate dehydrogenase complex (rxn01418_c0), EC 1.2.4.2
   H+ + NAD + CoA + 2-Oxoadipate => CO2 + NADH + Glutaryl-CoA  (cytosol)
   Genes: QQQ96652_1 or QQQ96653_1 or QQQ96654_1
   KEGG R01933; MetaNetX MNXR94818

5. dihydrolipoylprotein:NAD+ oxidoreductase (rxn06493_c0), EC 1.8.1.4, 1.6.4.3
   NAD + Dihydrolipolprotein <=> H+ + NADH + Lipoylprotein  (cytosol)
   Genes: QQQ96654_1
   KEGG R03815; MetaNetX MNXR100069

6. 2-Oxoglutarate dehydrogenase complex (rxn08094_c0), EC 1.2.4.2
   NAD + 2-Oxoglutarate + CoA => CO2 + NADH + Succinyl-CoA  (cytosol)
   Genes: QQQ96652_1 or QQQ96653_1 or QQQ96654_1
   KEGG R08549; MetaNetX MNXR95655

7. enzyme N6-(dihydrolipoyl)lysine:NAD+ oxidoreductase (rxn15694_c0), EC 1.8.1.4, 1.6.4.3
   NAD + Dihydrolipoamide-E <=> H+ + NADH + Enzyme N6-(lipoyl)lysine  (cytosol)
   Genes: QQQ96654_1

Genes: QQQ96653_1, QQQ96654_1, QQQ96652_1